Metabolic pathways - Mannheimia haemolytica USDA-ARS-USMARC-183 (part 1 of 6)
KEGG pathway mhq01100
Organism: Mannheimia haemolytica USDA-ARS-USMARC-183 (Prokaryotes > Bacteria > other Gammaproteobacteria > Mannheimia)
Projected from a reference pathway through KEGG orthologs, so not all of it need apply to this organism.
Class: Pathway map

Fatty acid biosynthesis, elongation (module M00083, complete in this genome):
(1) Acetyl-[acyl-carrier protein] + Malonyl-[acyl-carrier protein] <=> Acetoacetyl-[acp]. Acetyl-[acyl-carrier protein] + Malonyl-[acyl-carrier protein] <=> Acetoacetyl-[acp] + CO2 + Acyl-carrier protein (R04355, EC 2.3.1.179, 2.3.1.41). Catalysed by 3-oxoacyl-[acyl-carrier-protein] synthase I: D650_6880; 3-oxoacyl-[acyl-carrier-protein] synthase II: D650_2190.
(2) Acetoacetyl-[acp] <=> (3R)-3-Hydroxybutanoyl-[acyl-carrier protein]. (3R)-3-Hydroxybutanoyl-[acyl-carrier protein] + NADP+ <=> Acetoacetyl-[acp] + NADPH + H+ (R04533, EC 1.1.1.100). Catalysed by 3-oxoacyl-[acyl-carrier protein] reductase: D650_2180, fabG (D650_3580).
(3) (3R)-3-Hydroxybutanoyl-[acyl-carrier protein] <=> But-2-enoyl-[acyl-carrier protein]. (3R)-3-Hydroxybutanoyl-[acyl-carrier protein] <=> But-2-enoyl-[acyl-carrier protein] + H2O (R04428, EC 4.2.1.59). Catalysed by 3-hydroxyacyl-[acyl-carrier protein] dehydratase / trans-2-decenoyl-[acyl-carrier protein] isomerase: D650_2010; 3-hydroxyacyl-[acyl-carrier-protein] dehydratase: fabZ (D650_17540).
(4) But-2-enoyl-[acyl-carrier protein] <=> Butyryl-[acp]. Butyryl-[acp] + NAD+ <=> But-2-enoyl-[acyl-carrier protein] + NADH + H+ (R04429, EC 1.3.1.9). Catalysed by enoyl-[acyl-carrier protein] reductase I: D650_12560. Alternatively: Butyryl-[acp] + NADP+ <=> But-2-enoyl-[acyl-carrier protein] + NADPH + H+ (R04430, EC 1.3.1.10). Catalysed by enoyl-[acyl-carrier protein] reductase I: D650_12560.
(5) Butyryl-[acp] + Malonyl-[acyl-carrier protein] <=> 3-Oxohexanoyl-[acp]. Butyryl-[acp] + Malonyl-[acyl-carrier protein] <=> 3-Oxohexanoyl-[acp] + CO2 + Acyl-carrier protein (R04952, EC 2.3.1.179, 2.3.1.41). Catalysed by 3-oxoacyl-[acyl-carrier-protein] synthase I: D650_6880; 3-oxoacyl-[acyl-carrier-protein] synthase II: D650_2190.
(6) 3-Oxohexanoyl-[acp] <=> (3R)-3-Hydroxyhexanoyl-[acyl-carrier protein]. (3R)-3-Hydroxyhexanoyl-[acyl-carrier protein] + NADP+ <=> 3-Oxohexanoyl-[acp] + NADPH + H+ (R04953, EC 1.1.1.100). Catalysed by 3-oxoacyl-[acyl-carrier protein] reductase: D650_2180, fabG.
(7) (3R)-3-Hydroxyhexanoyl-[acyl-carrier protein] <=> trans-Hex-2-enoyl-[acp]. (3R)-3-Hydroxyhexanoyl-[acyl-carrier protein] <=> trans-Hex-2-enoyl-[acp] + H2O (R04954, EC 4.2.1.59). Catalysed by 3-hydroxyacyl-[acyl-carrier protein] dehydratase / trans-2-decenoyl-[acyl-carrier protein] isomerase: D650_2010; 3-hydroxyacyl-[acyl-carrier-protein] dehydratase: fabZ.
(8) trans-Hex-2-enoyl-[acp] <=> Hexanoyl-[acp]. Hexanoyl-[acp] + NAD+ <=> trans-Hex-2-enoyl-[acp] + NADH + H+ (R04955, EC 1.3.1.9). Catalysed by enoyl-[acyl-carrier protein] reductase I: D650_12560. Alternatively: Hexanoyl-[acp] + NADP+ <=> trans-Hex-2-enoyl-[acp] + NADPH + H+ (R04956, EC 1.3.1.10). Catalysed by enoyl-[acyl-carrier protein] reductase I: D650_12560.
(9) Hexanoyl-[acp] + Malonyl-[acyl-carrier protein] <=> 3-Oxooctanoyl-[acp]. Hexanoyl-[acp] + Malonyl-[acyl-carrier protein] <=> 3-Oxooctanoyl-[acp] + CO2 + Acyl-carrier protein (R04957, EC 2.3.1.179, 2.3.1.41). Catalysed by 3-oxoacyl-[acyl-carrier-protein] synthase I: D650_6880; 3-oxoacyl-[acyl-carrier-protein] synthase II: D650_2190.
(10) 3-Oxooctanoyl-[acp] <=> (3R)-3-Hydroxyoctanoyl-[acyl-carrier protein]. (3R)-3-Hydroxyoctanoyl-[acyl-carrier protein] + NADP+ <=> 3-Oxooctanoyl-[acp] + NADPH + H+ (R04536, EC 1.1.1.100). Catalysed by 3-oxoacyl-[acyl-carrier protein] reductase: D650_2180, fabG.
(11) (3R)-3-Hydroxyoctanoyl-[acyl-carrier protein] <=> trans-Oct-2-enoyl-[acp]. (3R)-3-Hydroxyoctanoyl-[acyl-carrier protein] <=> trans-Oct-2-enoyl-[acp] + H2O (R04537, EC 4.2.1.59). Catalysed by 3-hydroxyacyl-[acyl-carrier protein] dehydratase / trans-2-decenoyl-[acyl-carrier protein] isomerase: D650_2010; 3-hydroxyacyl-[acyl-carrier-protein] dehydratase: fabZ.
(12) trans-Oct-2-enoyl-[acp] <=> Octanoyl-[acp]. Octanoyl-[acp] + NAD+ <=> trans-Oct-2-enoyl-[acp] + NADH + H+ (R04958, EC 1.3.1.9). Catalysed by enoyl-[acyl-carrier protein] reductase I: D650_12560. Alternatively: Octanoyl-[acp] + NADP+ <=> trans-Oct-2-enoyl-[acp] + NADPH + H+ (R04959, EC 1.3.1.10). Catalysed by enoyl-[acyl-carrier protein] reductase I: D650_12560.
(13) Octanoyl-[acp] + Malonyl-[acyl-carrier protein] <=> 3-Oxodecanoyl-[acp]. Octanoyl-[acp] + Malonyl-[acyl-carrier protein] <=> 3-Oxodecanoyl-[acp] + CO2 + Acyl-carrier protein (R04960, EC 2.3.1.179, 2.3.1.41). Catalysed by 3-oxoacyl-[acyl-carrier-protein] synthase I: D650_6880; 3-oxoacyl-[acyl-carrier-protein] synthase II: D650_2190.
(14) 3-Oxodecanoyl-[acp] <=> (3R)-3-Hydroxydecanoyl-[acyl-carrier protein]. (3R)-3-Hydroxydecanoyl-[acyl-carrier protein] + NADP+ <=> 3-Oxodecanoyl-[acp] + NADPH (R04534, EC 1.1.1.100). Catalysed by 3-oxoacyl-[acyl-carrier protein] reductase: D650_2180, fabG.
(15) (3R)-3-Hydroxydecanoyl-[acyl-carrier protein] <=> trans-Dec-2-enoyl-[acp]. (3R)-3-Hydroxydecanoyl-[acyl-carrier protein] <=> trans-Dec-2-enoyl-[acp] + H2O (R04535, EC 4.2.1.59). Catalysed by 3-hydroxyacyl-[acyl-carrier protein] dehydratase / trans-2-decenoyl-[acyl-carrier protein] isomerase: D650_2010; 3-hydroxyacyl-[acyl-carrier-protein] dehydratase: fabZ.
(16) trans-Dec-2-enoyl-[acp] <=> Decanoyl-[acp]. Decanoyl-[acp] + NAD+ <=> trans-Dec-2-enoyl-[acp] + NADH + H+ (R04961, EC 1.3.1.9). Catalysed by enoyl-[acyl-carrier protein] reductase I: D650_12560. Alternatively: Decanoyl-[acp] + NADP+ <=> trans-Dec-2-enoyl-[acp] + NADPH + H+ (R04962, EC 1.3.1.10). Catalysed by enoyl-[acyl-carrier protein] reductase I: D650_12560.
(17) Decanoyl-[acp] + Malonyl-[acyl-carrier protein] <=> 3-Oxododecanoyl-[acp]. Decanoyl-[acp] + Malonyl-[acyl-carrier protein] <=> 3-Oxododecanoyl-[acp] + CO2 + Acyl-carrier protein (R04963, EC 2.3.1.179, 2.3.1.41). Catalysed by 3-oxoacyl-[acyl-carrier-protein] synthase I: D650_6880; 3-oxoacyl-[acyl-carrier-protein] synthase II: D650_2190.
(18) 3-Oxododecanoyl-[acp] <=> (3R)-3-Hydroxydodecanoyl-[acyl-carrier protein]. (3R)-3-Hydroxydodecanoyl-[acyl-carrier protein] + NADP+ <=> 3-Oxododecanoyl-[acp] + NADPH + H+ (R04964, EC 1.1.1.100). Catalysed by 3-oxoacyl-[acyl-carrier protein] reductase: D650_2180, fabG.
(19) (3R)-3-Hydroxydodecanoyl-[acyl-carrier protein] <=> trans-Dodec-2-enoyl-[acp]. (3R)-3-Hydroxydodecanoyl-[acyl-carrier protein] <=> trans-Dodec-2-enoyl-[acp] + H2O (R04965, EC 4.2.1.59). Catalysed by 3-hydroxyacyl-[acyl-carrier protein] dehydratase / trans-2-decenoyl-[acyl-carrier protein] isomerase: D650_2010; 3-hydroxyacyl-[acyl-carrier-protein] dehydratase: fabZ.
(20) trans-Dodec-2-enoyl-[acp] <=> Dodecanoyl-[acyl-carrier protein]. Dodecanoyl-[acyl-carrier protein] + NAD+ <=> trans-Dodec-2-enoyl-[acp] + NADH + H+ (R04724, EC 1.3.1.9). Catalysed by enoyl-[acyl-carrier protein] reductase I: D650_12560. Alternatively: Dodecanoyl-[acyl-carrier protein] + NADP+ <=> trans-Dodec-2-enoyl-[acp] + NADPH + H+ (R04725, EC 1.3.1.10). Catalysed by enoyl-[acyl-carrier protein] reductase I: D650_12560.
(21) Dodecanoyl-[acyl-carrier protein] + Malonyl-[acyl-carrier protein] <=> 3-Oxotetradecanoyl-[acp]. Dodecanoyl-[acyl-carrier protein] + Malonyl-[acyl-carrier protein] <=> 3-Oxotetradecanoyl-[acp] + CO2 + Acyl-carrier protein (R04726, EC 2.3.1.179, 2.3.1.41). Catalysed by 3-oxoacyl-[acyl-carrier-protein] synthase I: D650_6880; 3-oxoacyl-[acyl-carrier-protein] synthase II: D650_2190.
(22) 3-Oxotetradecanoyl-[acp] <=> (3R)-3-Hydroxytetradecanoyl-[acyl-carrier protein]. (3R)-3-Hydroxytetradecanoyl-[acyl-carrier protein] + NADP+ <=> 3-Oxotetradecanoyl-[acp] + NADPH + H+ (R04566, EC 1.1.1.100). Catalysed by 3-oxoacyl-[acyl-carrier protein] reductase: D650_2180, fabG.
(23) (3R)-3-Hydroxytetradecanoyl-[acyl-carrier protein] <=> trans-Tetradec-2-enoyl-[acp]. (3R)-3-Hydroxytetradecanoyl-[acyl-carrier protein] <=> trans-Tetradec-2-enoyl-[acp] + H2O (R04568, EC 4.2.1.59). Catalysed by 3-hydroxyacyl-[acyl-carrier protein] dehydratase / trans-2-decenoyl-[acyl-carrier protein] isomerase: D650_2010; 3-hydroxyacyl-[acyl-carrier-protein] dehydratase: fabZ.
(24) trans-Tetradec-2-enoyl-[acp] <=> Tetradecanoyl-[acp]. Tetradecanoyl-[acp] + NAD+ <=> trans-Tetradec-2-enoyl-[acp] + NADH + H+ (R04966, EC 1.3.1.9). Catalysed by enoyl-[acyl-carrier protein] reductase I: D650_12560. Alternatively: Tetradecanoyl-[acp] + NADP+ <=> trans-Tetradec-2-enoyl-[acp] + NADPH + H+ (R04967, EC 1.3.1.10). Catalysed by enoyl-[acyl-carrier protein] reductase I: D650_12560.
(25) Tetradecanoyl-[acp] + Malonyl-[acyl-carrier protein] <=> 3-Oxohexadecanoyl-[acp]. Tetradecanoyl-[acp] + Malonyl-[acyl-carrier protein] <=> 3-Oxohexadecanoyl-[acp] + CO2 + Acyl-carrier protein (R04968, EC 2.3.1.179, 2.3.1.41). Catalysed by 3-oxoacyl-[acyl-carrier-protein] synthase I: D650_6880; 3-oxoacyl-[acyl-carrier-protein] synthase II: D650_2190.
(26) 3-Oxohexadecanoyl-[acp] <=> (3R)-3-Hydroxypalmitoyl-[acyl-carrier protein]. (3R)-3-Hydroxypalmitoyl-[acyl-carrier protein] + NADP+ <=> 3-Oxohexadecanoyl-[acp] + NADPH + H+ (R04543, EC 1.1.1.100). Catalysed by 3-oxoacyl-[acyl-carrier protein] reductase: D650_2180, fabG.
(27) (3R)-3-Hydroxypalmitoyl-[acyl-carrier protein] <=> trans-Hexadec-2-enoyl-[acp]. (3R)-3-Hydroxypalmitoyl-[acyl-carrier protein] <=> trans-Hexadec-2-enoyl-[acp] + H2O (R04544, EC 4.2.1.59). Catalysed by 3-hydroxyacyl-[acyl-carrier protein] dehydratase / trans-2-decenoyl-[acyl-carrier protein] isomerase: D650_2010; 3-hydroxyacyl-[acyl-carrier-protein] dehydratase: fabZ.
(28) trans-Hexadec-2-enoyl-[acp] <=> Hexadecanoyl-[acp]. Hexadecanoyl-[acp] + NAD+ <=> trans-Hexadec-2-enoyl-[acp] + NADH + H+ (R04969, EC 1.3.1.9). Catalysed by enoyl-[acyl-carrier protein] reductase I: D650_12560. Alternatively: Hexadecanoyl-[acp] + NADP+ <=> trans-Hexadec-2-enoyl-[acp] + NADPH + H+ (R04970, EC 1.3.1.10). Catalysed by enoyl-[acyl-carrier protein] reductase I: D650_12560.

Tetrahydrofolate biosynthesis, GTP => THF (module M00126, complete in this genome):
(1) GTP <=> Formamidopyrimidine nucleoside triphosphate. GTP + H2O <=> Formamidopyrimidine nucleoside triphosphate (R00428, EC 3.5.4.16). Catalysed by GTP cyclohydrolase IA: D650_8640.
(2) Formamidopyrimidine nucleoside triphosphate <=> 2,5-Diaminopyrimidine nucleoside triphosphate. Formamidopyrimidine nucleoside triphosphate + H2O <=> 2,5-Diaminopyrimidine nucleoside triphosphate + Formate (R05046, EC 3.5.4.16). Catalysed by GTP cyclohydrolase IA: D650_8640.
(3) 2,5-Diaminopyrimidine nucleoside triphosphate <=> 2,5-Diamino-6-(5'-triphosphoryl-3',4'-trihydroxy-2'-oxopentyl)-amino-4-oxopyrimidine (R05048, EC 3.5.4.16). Catalysed by GTP cyclohydrolase IA: D650_8640.
(4) 2,5-Diamino-6-(5'-triphosphoryl-3',4'-trihydroxy-2'-oxopentyl)-amino-4-oxopyrimidine <=> 7,8-Dihydroneopterin 3'-triphosphate. 7,8-Dihydroneopterin 3'-triphosphate + H2O <=> 2,5-Diamino-6-(5'-triphosphoryl-3',4'-trihydroxy-2'-oxopentyl)-amino-4-oxopyrimidine (R04639, EC 3.5.4.16). Catalysed by GTP cyclohydrolase IA: D650_8640.
(5) 7,8-Dihydroneopterin 3'-triphosphate <=> Dihydroneopterin phosphate. 7,8-Dihydroneopterin 3'-triphosphate + H2O <=> Dihydroneopterin phosphate + Diphosphate (R04638, EC 3.6.1.67). Catalysed by dihydroneopterin triphosphate diphosphatase: D650_22320.
(6) Dihydroneopterin phosphate <=> 7,8-Dihydroneopterin. Reaction R04621. No gene is listed for this step.
(7) 7,8-Dihydroneopterin <=> 6-(Hydroxymethyl)-7,8-dihydropterin. 7,8-Dihydroneopterin <=> Glycolaldehyde + 6-(Hydroxymethyl)-7,8-dihydropterin (R03504, EC 4.1.2.25). Catalysed by 7,8-dihydroneopterin aldolase/epimerase/oxygenase: folB (D650_8720).
(8) 6-(Hydroxymethyl)-7,8-dihydropterin <=> 6-Hydroxymethyl-7,8-dihydropterin diphosphate. ATP + 6-(Hydroxymethyl)-7,8-dihydropterin <=> AMP + 6-Hydroxymethyl-7,8-dihydropterin diphosphate (R03503, EC 2.7.6.3). Catalysed by 2-amino-4-hydroxy-6-hydroxymethyldihydropteridine diphosphokinase: folK (D650_7120).
(9) From the product of step 7: 6-(Hydroxymethyl)-7,8-dihydropterin <=> Dihydropteroate. 6-(Hydroxymethyl)-7,8-dihydropterin + 4-Aminobenzoate <=> Dihydropteroate + H2O (R03066, EC 2.5.1.15). Catalysed by dihydropteroate synthase: folP (D650_3320).
(10) From the product of step 8: 6-Hydroxymethyl-7,8-dihydropterin diphosphate <=> Dihydropteroate. 6-Hydroxymethyl-7,8-dihydropterin diphosphate + 4-Aminobenzoate <=> Diphosphate + Dihydropteroate (R03067, EC 2.5.1.15). Catalysed by dihydropteroate synthase: folP.
(11) Dihydropteroate <=> Dihydrofolate. ATP + Dihydropteroate + L-Glutamate <=> ADP + Orthophosphate + Dihydrofolate (R02237, EC 6.3.2.12, 6.3.2.17). Catalysed by dihydrofolate synthase / folylpolyglutamate synthase: D650_11580.
(12) Dihydrofolate <=> Tetrahydrofolate. Tetrahydrofolate + NAD+ <=> Dihydrofolate + NADH + H+ (R00936, EC 1.5.1.3). Catalysed by dihydrofolate reductase: D650_17810. Alternatively: Tetrahydrofolate + NADP+ <=> Dihydrofolate + NADPH + H+ (R00939, EC 1.5.1.3). Catalysed by dihydrofolate reductase: D650_17810.

De novo purine biosynthesis, PRPP + glutamine => IMP (module M00048, complete in this genome):
(1) 5-Phospho-alpha-D-ribose 1-diphosphate + L-Glutamine <=> 5-Phosphoribosylamine. 5-Phosphoribosylamine + Diphosphate + L-Glutamate <=> L-Glutamine + 5-Phospho-alpha-D-ribose 1-diphosphate + H2O (R01072, EC 2.4.2.14). Catalysed by amidophosphoribosyltransferase: D650_16820.
(2) 5-Phosphoribosylamine <=> 5'-Phosphoribosylglycinamide. ATP + 5-Phosphoribosylamine + Glycine <=> ADP + Orthophosphate + 5'-Phosphoribosylglycinamide (R04144, EC 6.3.4.13). Catalysed by phosphoribosylamine---glycine ligase: D650_21190.
(3) 5'-Phosphoribosylglycinamide <=> 5'-Phosphoribosyl-N-formylglycinamide. 10-Formyltetrahydrofolate + 5'-Phosphoribosylglycinamide <=> Tetrahydrofolate + 5'-Phosphoribosyl-N-formylglycinamide (R04325, EC 2.1.2.2). Catalysed by phosphoribosylglycinamide formyltransferase 1: D650_6400. Alternatively: Formate + ATP + 5'-Phosphoribosylglycinamide <=> ADP + Orthophosphate + 5'-Phosphoribosyl-N-formylglycinamide (R06974, EC 6.3.1.21). Catalysed by phosphoribosylglycinamide formyltransferase 2: purT (D650_20130).
(4) 5'-Phosphoribosyl-N-formylglycinamide <=> 2-(Formamido)-N1-(5'-phosphoribosyl)acetamidine. ATP + 5'-Phosphoribosyl-N-formylglycinamide + L-Glutamine + H2O <=> ADP + Orthophosphate + 2-(Formamido)-N1-(5'-phosphoribosyl)acetamidine + L-Glutamate (R04463, EC 6.3.5.3). Catalysed by phosphoribosylformylglycinamidine synthase: D650_27130.
(5) 2-(Formamido)-N1-(5'-phosphoribosyl)acetamidine <=> Aminoimidazole ribotide. ATP + 2-(Formamido)-N1-(5'-phosphoribosyl)acetamidine <=> ADP + Orthophosphate + Aminoimidazole ribotide (R04208, EC 6.3.3.1). Catalysed by phosphoribosylformylglycinamidine cyclo-ligase: D650_6560.
(6) Aminoimidazole ribotide <=> 5-Carboxyamino-1-(5-phospho-D-ribosyl)imidazole. ATP + Aminoimidazole ribotide + HCO3- <=> ADP + Orthophosphate + 5-Carboxyamino-1-(5-phospho-D-ribosyl)imidazole (R07404, EC 6.3.4.18). Catalysed by 5-(carboxyamino)imidazole ribonucleotide synthase: D650_10750.
(7) 5-Carboxyamino-1-(5-phospho-D-ribosyl)imidazole <=> 1-(5-Phospho-D-ribosyl)-5-amino-4-imidazolecarboxylate (R07405, EC 5.4.99.18). Catalysed by 5-(carboxyamino)imidazole ribonucleotide mutase: purE (D650_10770).
(8) 1-(5-Phospho-D-ribosyl)-5-amino-4-imidazolecarboxylate <=> 1-(5'-Phosphoribosyl)-5-amino-4-(N-succinocarboxamide)-imidazole. ATP + 1-(5-Phospho-D-ribosyl)-5-amino-4-imidazolecarboxylate + L-Aspartate <=> ADP + Orthophosphate + 1-(5'-Phosphoribosyl)-5-amino-4-(N-succinocarboxamide)-imidazole (R04591, EC 6.3.2.6). Catalysed by phosphoribosylaminoimidazole-succinocarboxamide synthase: D650_24290.
(9) 1-(5'-Phosphoribosyl)-5-amino-4-(N-succinocarboxamide)-imidazole <=> 1-(5'-Phosphoribosyl)-5-amino-4-imidazolecarboxamide. 1-(5'-Phosphoribosyl)-5-amino-4-(N-succinocarboxamide)-imidazole <=> Fumarate + 1-(5'-Phosphoribosyl)-5-amino-4-imidazolecarboxamide (R04559, EC 4.3.2.2). Catalysed by adenylosuccinate lyase: D650_13960.
(10) 1-(5'-Phosphoribosyl)-5-amino-4-imidazolecarboxamide <=> 1-(5'-Phosphoribosyl)-5-formamido-4-imidazolecarboxamide. 10-Formyltetrahydrofolate + 1-(5'-Phosphoribosyl)-5-amino-4-imidazolecarboxamide <=> Tetrahydrofolate + 1-(5'-Phosphoribosyl)-5-formamido-4-imidazolecarboxamide (R04560, EC 2.1.2.3). Catalysed by phosphoribosylaminoimidazolecarboxamide formyltransferase / IMP cyclohydrolase: purH (D650_19880).
(11) 1-(5'-Phosphoribosyl)-5-formamido-4-imidazolecarboxamide <=> IMP. IMP + H2O <=> 1-(5'-Phosphoribosyl)-5-formamido-4-imidazolecarboxamide (R01127, EC 3.5.4.10). Catalysed by phosphoribosylaminoimidazolecarboxamide formyltransferase / IMP cyclohydrolase: purH.

Pentose phosphate pathway (Pentose phosphate cycle) (module M00004, complete in this genome):
(1) beta-D-Glucose 6-phosphate <=> D-Glucono-1,5-lactone 6-phosphate. beta-D-Glucose 6-phosphate + NADP+ <=> D-Glucono-1,5-lactone 6-phosphate + NADPH + H+ (R02736, EC 1.1.1.363, 1.1.1.49). Catalysed by glucose-6-phosphate 1-dehydrogenase: D650_4760. Alternatively: beta-D-Glucose 6-phosphate + NAD+ <=> D-Glucono-1,5-lactone 6-phosphate + NADH + H+ (R10907, EC 1.1.1.363). Catalysed by glucose-6-phosphate 1-dehydrogenase: D650_4760.
(2) D-Glucono-1,5-lactone 6-phosphate <=> 6-Phospho-D-gluconate. D-Glucono-1,5-lactone 6-phosphate + H2O <=> 6-Phospho-D-gluconate (R02035, EC 3.1.1.31). Catalysed by 6-phosphogluconolactonase: pgl (D650_4770).
(3) 6-Phospho-D-gluconate <=> D-Ribulose 5-phosphate. 6-Phospho-D-gluconate + NADP+ <=> D-Ribulose 5-phosphate + CO2 + NADPH + H+ (R01528, EC 1.1.1.44). Catalysed by 6-phosphogluconate dehydrogenase: D650_4800. Alternatively: 6-Phospho-D-gluconate + NAD+ <=> D-Ribulose 5-phosphate + CO2 + NADH + H+ (R10221, EC 1.1.1.343). Catalysed by 6-phosphogluconate dehydrogenase: D650_4800.
(4) D-Ribulose 5-phosphate <=> D-Xylulose 5-phosphate (R01529, EC 5.1.3.1). Catalysed by ribulose-phosphate 3-epimerase: D650_3980.
(5) From the product of step 3: D-Ribulose 5-phosphate <=> D-Ribose 5-phosphate. D-Ribose 5-phosphate <=> D-Ribulose 5-phosphate (R01056, EC 5.3.1.6). Catalysed by ribose 5-phosphate isomerase A: D650_23620.
(6) D-Ribose 5-phosphate + D-Xylulose 5-phosphate <=> Sedoheptulose 7-phosphate + D-Glyceraldehyde 3-phosphate. Sedoheptulose 7-phosphate + D-Glyceraldehyde 3-phosphate <=> D-Ribose 5-phosphate + D-Xylulose 5-phosphate (R01641, EC 2.2.1.1). Catalysed by transketolase: tkt (D650_19590).
(7) Sedoheptulose 7-phosphate + D-Glyceraldehyde 3-phosphate <=> D-Erythrose 4-phosphate + D-Fructose 6-phosphate (R08575, EC 2.2.1.2). Catalysed by transaldolase: tal (D650_2840).
(8) D-Erythrose 4-phosphate + D-Xylulose 5-phosphate <=> D-Fructose 6-phosphate + D-Glyceraldehyde 3-phosphate. D-Fructose 6-phosphate + D-Glyceraldehyde 3-phosphate <=> D-Erythrose 4-phosphate + D-Xylulose 5-phosphate (R01067, EC 2.2.1.1). Catalysed by transketolase: tkt.
(9) D-Fructose 6-phosphate <=> alpha-D-Glucose 6-phosphate. alpha-D-Glucose 6-phosphate <=> D-Fructose 6-phosphate (R13199, EC 5.3.1.9). Catalysed by glucose-6-phosphate isomerase: D650_7850.
(10) alpha-D-Glucose 6-phosphate <=> beta-D-Glucose 6-phosphate (R02739, EC 5.1.3.15, 5.3.1.9). Catalysed by glucose-6-phosphate 1-epimerase: D650_18760, D650_24100; glucose-6-phosphate isomerase: D650_7850.

Citrate cycle (TCA cycle, Krebs cycle) (module M00009, complete in this genome):
(1) Acetyl-CoA + Oxaloacetate <=> Citrate. Citrate + CoA <=> Acetyl-CoA + H2O + Oxaloacetate (R00351, EC 2.3.3.1). Catalysed by citrate synthase: gltA (D650_11410).
(2) Citrate <=> Isocitrate. Citrate <=> cis-Aconitate + H2O (R01325, EC 4.2.1.3). Catalysed by aconitate hydratase 2 / 2-methylisocitrate dehydratase: acnB (D650_11390). Then: Isocitrate <=> cis-Aconitate + H2O (R01900, EC 4.2.1.3). Catalysed by aconitate hydratase 2 / 2-methylisocitrate dehydratase: acnB. Alternatively: Citrate <=> Isocitrate (R01324, EC 4.2.1.3). Catalysed by aconitate hydratase 2 / 2-methylisocitrate dehydratase: acnB.
(3) Isocitrate <=> 2-Oxoglutarate. Isocitrate + NADP+ <=> Oxalosuccinate + NADPH + H+ (R01899, EC 1.1.1.42). Catalysed by isocitrate dehydrogenase: D650_11400. Then: Oxalosuccinate <=> 2-Oxoglutarate + CO2 (R00268, EC 1.1.1.42). Catalysed by isocitrate dehydrogenase: D650_11400. Alternatively: Isocitrate + NADP+ <=> 2-Oxoglutarate + CO2 + NADPH + H+ (R00267, EC 1.1.1.42). Catalysed by isocitrate dehydrogenase: D650_11400.
(4) 2-Oxoglutarate + Enzyme N6-(lipoyl)lysine => [Dihydrolipoyllysine-residue succinyltransferase] S-succinyldihydrolipoyllysine. 2-Oxoglutarate + Thiamin diphosphate <=> 3-Carboxy-1-hydroxypropyl-ThPP + CO2 (R00621, EC 1.2.4.2). Catalysed by 2-oxoglutarate dehydrogenase E1 component: sucA (D650_13340). Then: 3-Carboxy-1-hydroxypropyl-ThPP + Enzyme N6-(lipoyl)lysine <=> [Dihydrolipoyllysine-residue succinyltransferase] S-succinyldihydrolipoyllysine + Thiamin diphosphate (R03316, EC 1.2.4.2). Catalysed by 2-oxoglutarate dehydrogenase E1 component: sucA. Alternatively: 2-Oxoglutarate + Enzyme N6-(lipoyl)lysine <=> [Dihydrolipoyllysine-residue succinyltransferase] S-succinyldihydrolipoyllysine + CO2 (R01700, EC 1.2.4.2). Catalysed by 2-oxoglutarate dehydrogenase E1 component: sucA.
(5) [Dihydrolipoyllysine-residue succinyltransferase] S-succinyldihydrolipoyllysine => Succinyl-CoA + Enzyme N6-(dihydrolipoyl)lysine. Succinyl-CoA + Enzyme N6-(dihydrolipoyl)lysine <=> CoA + [Dihydrolipoyllysine-residue succinyltransferase] S-succinyldihydrolipoyllysine (R02570, EC 2.3.1.61). Catalysed by 2-oxoglutarate dehydrogenase E2 component (dihydrolipoamide succinyltransferase): D650_13350.
(6) Enzyme N6-(dihydrolipoyl)lysine <=> Enzyme N6-(lipoyl)lysine. Enzyme N6-(dihydrolipoyl)lysine + NAD+ <=> Enzyme N6-(lipoyl)lysine + NADH + H+ (R07618, EC 1.8.1.4). Catalysed by dihydrolipoyl dehydrogenase: lpdA (D650_15980).
(7) Succinyl-CoA <=> Succinate. ATP + Succinate + CoA <=> ADP + Orthophosphate + Succinyl-CoA (R00405, EC 6.2.1.5). Catalysed by succinyl-CoA synthetase alpha subunit: D650_13380; succinyl-CoA synthetase beta subunit: D650_13370.
(8) Succinate <=> Fumarate. Quinone + Succinate <=> Hydroquinone + Fumarate (R02164, EC 1.3.5.1). Catalysed by succinate dehydrogenase flavoprotein subunit: D650_1470; succinate dehydrogenase iron-sulfur subunit: D650_1480; succinate dehydrogenase subunit C: D650_1490; succinate dehydrogenase subunit D: D650_1500.
(9) Fumarate <=> (S)-Malate. (S)-Malate <=> Fumarate + H2O (R01082, EC 4.2.1.2). Catalysed by fumarate hydratase, class II: fumC (D650_1560).
(10) (S)-Malate <=> Oxaloacetate. (S)-Malate + NAD+ <=> Oxaloacetate + NADH + H+ (R00342, EC 1.1.1.37). Catalysed by malate dehydrogenase: D650_5980.

Valine/isoleucine biosynthesis, pyruvate => valine / 2-oxobutanoate => isoleucine (module M00019, complete in this genome):
(1) Pyruvate <=> (S)-2-Acetolactate. (S)-2-Acetolactate + CO2 <=> 2 Pyruvate (R00226, EC 2.2.1.6). Catalysed by acetolactate synthase I/II/III large subunit: D650_11130, D650_22530; acetolactate synthase I/III small subunit: D650_11120; acetolactate synthase II small subunit: D650_22540.
(2) (S)-2-Acetolactate <=> 3-Hydroxy-3-methyl-2-oxobutanoic acid (R05071, EC 1.1.1.86). Catalysed by ketol-acid reductoisomerase: D650_24300.
(3) 3-Hydroxy-3-methyl-2-oxobutanoic acid => (R)-2,3-Dihydroxy-3-methylbutanoate. (R)-2,3-Dihydroxy-3-methylbutanoate + NADP+ <=> 3-Hydroxy-3-methyl-2-oxobutanoic acid + NADPH + H+ (R04440, EC 1.1.1.86). Catalysed by ketol-acid reductoisomerase: D650_24300.
  Alternative to steps 2-3: (S)-2-Acetolactate => (R)-2,3-Dihydroxy-3-methylbutanoate. (R)-2,3-Dihydroxy-3-methylbutanoate + NADP+ <=> (S)-2-Acetolactate + NADPH + H+ (R04439, EC 1.1.1.86). Catalysed by ketol-acid reductoisomerase: D650_24300.
(4) (R)-2,3-Dihydroxy-3-methylbutanoate <=> 3-Methyl-2-oxobutanoic acid. (R)-2,3-Dihydroxy-3-methylbutanoate <=> 3-Methyl-2-oxobutanoic acid + H2O (R04441, EC 4.2.1.9). Catalysed by dihydroxy-acid dehydratase: D650_20100.
(5) 3-Methyl-2-oxobutanoic acid <=> L-Valine. L-Valine + 2-Oxoglutarate <=> 3-Methyl-2-oxobutanoic acid + L-Glutamate (R01214, EC 2.6.1.42). Catalysed by branched-chain amino acid aminotransferase: D650_7340.
(6) New starting compound: 2-Oxobutanoate <=> (S)-2-Aceto-2-hydroxybutanoate. Pyruvate + 2-Oxobutanoate <=> (S)-2-Aceto-2-hydroxybutanoate + CO2 (R08648, EC 2.2.1.6). Catalysed by acetolactate synthase I/II/III large subunit: D650_11130, D650_22530; acetolactate synthase I/III small subunit: D650_11120; acetolactate synthase II small subunit: D650_22540.
(7) (S)-2-Aceto-2-hydroxybutanoate <=> (R)-3-Hydroxy-3-methyl-2-oxopentanoate (R05069, EC 1.1.1.86). Catalysed by ketol-acid reductoisomerase: D650_24300.
(8) (R)-3-Hydroxy-3-methyl-2-oxopentanoate => (R)-2,3-Dihydroxy-3-methylpentanoate. (R)-2,3-Dihydroxy-3-methylpentanoate + NADP+ <=> (R)-3-Hydroxy-3-methyl-2-oxopentanoate + NADPH + H+ (R05068, EC 1.1.1.86). Catalysed by ketol-acid reductoisomerase: D650_24300.
(9) (R)-2,3-Dihydroxy-3-methylpentanoate <=> (S)-3-Methyl-2-oxopentanoic acid. (R)-2,3-Dihydroxy-3-methylpentanoate <=> (S)-3-Methyl-2-oxopentanoic acid + H2O (R05070, EC 4.2.1.9). Catalysed by dihydroxy-acid dehydratase: D650_20100.
(10) (S)-3-Methyl-2-oxopentanoic acid <=> L-Isoleucine. L-Isoleucine + 2-Oxoglutarate <=> (S)-3-Methyl-2-oxopentanoic acid + L-Glutamate (R02199, EC 2.6.1.42). Catalysed by branched-chain amino acid aminotransferase: D650_7340.

Histidine biosynthesis, PRPP => histidine (module M00026, complete in this genome):
(1) 5-Phospho-alpha-D-ribose 1-diphosphate <=> 1-(5-Phospho-D-ribosyl)-ATP. 1-(5-Phospho-D-ribosyl)-ATP + Diphosphate <=> ATP + 5-Phospho-alpha-D-ribose 1-diphosphate (R01071, EC 2.4.2.17). Catalysed by ATP phosphoribosyltransferase: D650_24280.
(2) 1-(5-Phospho-D-ribosyl)-ATP <=> Phosphoribosyl-AMP. 1-(5-Phospho-D-ribosyl)-ATP + H2O <=> Phosphoribosyl-AMP + Diphosphate (R04035, EC 3.6.1.31). Catalysed by phosphoribosyl-AMP cyclohydrolase / phosphoribosyl-ATP pyrophosphohydrolase: D650_4690.
(3) Phosphoribosyl-AMP <=> 5-(5-Phospho-D-ribosylaminoformimino)-1-(5-phosphoribosyl)-imidazole-4-carboxamide. Phosphoribosyl-AMP + H2O <=> 5-(5-Phospho-D-ribosylaminoformimino)-1-(5-phosphoribosyl)-imidazole-4-carboxamide (R04037, EC 3.5.4.19). Catalysed by phosphoribosyl-AMP cyclohydrolase / phosphoribosyl-ATP pyrophosphohydrolase: D650_4690.
(4) 5-(5-Phospho-D-ribosylaminoformimino)-1-(5-phosphoribosyl)-imidazole-4-carboxamide <=> N-(5'-Phospho-D-1'-ribulosylformimino)-5-amino-1-(5''-phospho-D-ribosyl)-4-imidazolecarboxamide (R04640, EC 5.3.1.16). Catalysed by phosphoribosylformimino-5-aminoimidazole carboxamide ribotide isomerase: hisA (D650_4660).
(5) N-(5'-Phospho-D-1'-ribulosylformimino)-5-amino-1-(5''-phospho-D-ribosyl)-4-imidazolecarboxamide <=> D-erythro-1-(Imidazol-4-yl)glycerol 3-phosphate. N-(5'-Phospho-D-1'-ribulosylformimino)-5-amino-1-(5''-phospho-D-ribosyl)-4-imidazolecarboxamide + L-Glutamine <=> D-erythro-1-(Imidazol-4-yl)glycerol 3-phosphate + 1-(5'-Phosphoribosyl)-5-amino-4-imidazolecarboxamide + L-Glutamate (R04558, EC 4.3.2.10). Catalysed by imidazole glycerol-phosphate synthase subunit HisF: hisF (D650_4670); imidazole glycerol-phosphate synthase subunit HisH: hisH (D650_4640).
(6) D-erythro-1-(Imidazol-4-yl)glycerol 3-phosphate <=> 3-(Imidazol-4-yl)-2-oxopropyl phosphate. D-erythro-1-(Imidazol-4-yl)glycerol 3-phosphate <=> 3-(Imidazol-4-yl)-2-oxopropyl phosphate + H2O (R03457, EC 4.2.1.19). Catalysed by imidazoleglycerol-phosphate dehydratase / histidinol-phosphatase: D650_4610.
(7) 3-(Imidazol-4-yl)-2-oxopropyl phosphate <=> L-Histidinol phosphate. L-Histidinol phosphate + 2-Oxoglutarate <=> 3-(Imidazol-4-yl)-2-oxopropyl phosphate + L-Glutamate (R03243, EC 2.6.1.9). Catalysed by histidinol-phosphate aminotransferase: D650_15890, D650_4600.
(8) L-Histidinol phosphate <=> L-Histidinol. L-Histidinol phosphate + H2O <=> L-Histidinol + Orthophosphate (R03013, EC 3.1.3.15). Catalysed by imidazoleglycerol-phosphate dehydratase / histidinol-phosphatase: D650_4610.
(9) L-Histidinol <=> L-Histidinal. L-Histidinol + NAD+ <=> L-Histidinal + NADH + H+ (R03012, EC 1.1.1.23). Catalysed by histidinol dehydrogenase: hisD (D650_24270).
(10) L-Histidinal <=> L-Histidine. L-Histidinal + H2O + NAD+ <=> L-Histidine + NADH + H+ (R01163, EC 1.1.1.23). Catalysed by histidinol dehydrogenase: hisD.

KDO2-lipid A biosynthesis, Raetz pathway, LpxL-LpxM type (module M00060, complete in this genome):
(1) UDP-N-acetyl-alpha-D-glucosamine <=> UDP-3-O-(3-hydroxytetradecanoyl)-N-acetylglucosamine. (3R)-3-Hydroxytetradecanoyl-[acyl-carrier protein] + UDP-N-acetyl-alpha-D-glucosamine <=> Acyl-carrier protein + UDP-3-O-(3-hydroxytetradecanoyl)-N-acetylglucosamine (R04567, EC 2.3.1.129). Catalysed by UDP-N-acetylglucosamine acyltransferase: D650_17550.
(2) UDP-3-O-(3-hydroxytetradecanoyl)-N-acetylglucosamine <=> UDP-3-O-(3-hydroxytetradecanoyl)-D-glucosamine. UDP-3-O-(3-hydroxytetradecanoyl)-N-acetylglucosamine + H2O <=> UDP-3-O-(3-hydroxytetradecanoyl)-D-glucosamine + Acetate (R04587, EC 3.5.1.108). Catalysed by UDP-3-O-[3-hydroxymyristoyl] N-acetylglucosamine deacetylase: lpxC (D650_4970).
(3) UDP-3-O-(3-hydroxytetradecanoyl)-D-glucosamine <=> UDP-2,3-bis(3-hydroxytetradecanoyl)glucosamine. UDP-3-O-(3-hydroxytetradecanoyl)-D-glucosamine + (3R)-3-Hydroxytetradecanoyl-[acyl-carrier protein] <=> UDP-2,3-bis(3-hydroxytetradecanoyl)glucosamine + Acyl-carrier protein (R04550, EC 2.3.1.191). Catalysed by UDP-3-O-[3-hydroxymyristoyl] glucosamine N-acyltransferase: lpxD (D650_17530).
(4) UDP-2,3-bis(3-hydroxytetradecanoyl)glucosamine <=> Lipid X. UDP-2,3-bis(3-hydroxytetradecanoyl)glucosamine + H2O <=> UMP + Lipid X (R04549, EC 3.6.1.54). Catalysed by UDP-2,3-diacylglucosamine hydrolase: lpxH (D650_2910).
(5) UDP-2,3-bis(3-hydroxytetradecanoyl)glucosamine + Lipid X <=> Lipid A disaccharide. UDP-2,3-bis(3-hydroxytetradecanoyl)glucosamine + Lipid X <=> UDP + Lipid A disaccharide (R04606, EC 2.4.1.182). Catalysed by lipid-A-disaccharide synthase: D650_2610.
(6) Lipid A disaccharide <=> 2,3,2'3'-Tetrakis(3-hydroxytetradecanoyl)-D-glucosaminyl-1,6-beta-D-glucosamine 1,4'-bisphosphate. ATP + Lipid A disaccharide <=> ADP + 2,3,2'3'-Tetrakis(3-hydroxytetradecanoyl)-D-glucosaminyl-1,6-beta-D-glucosamine 1,4'-bisphosphate (R04657, EC 2.7.1.130). Catalysed by tetraacyldisaccharide 4'-kinase: D650_21390.
